Threonine and Lysine Metabolism in an organism or community that the file does not name
Subsystem of iEcSMS35_1347 (pascalaldo/bigg_models_data), a genome-scale metabolic model of an organism or community that the file does not name. It holds 19 reactions and 19 genes.

reaction | equation | compartment | EC | gene rule | PMID
aspartate kinase | L-Aspartate + ATP ⇌ ADP + 4-Phospho-L-aspartate | cytosol | 2.7.2.4 | EcSMS35_0001 or EcSMS35_4382 or EcSMS35_4485 | -
aspartate-semialdehyde dehydrogenase | L-Aspartate 4-semialdehyde + Phosphate + Nicotinamide adenine dinucleotide phosphate ⇌ 4-Phospho-L-aspartate + Nicotinamide adenine dinucleotide phosphate - reduced + H+ | cytosol | 1.2.1.11 | EcSMS35_3715 | -
L-allo-threonine dehydrogenase | L-Allo-threonine + Nicotinamide adenine dinucleotide phosphate ⇌ L-2-Amino-3-oxobutanoate + Nicotinamide adenine dinucleotide phosphate - reduced + H+ | cytosol | 1.1.1.381 | EcSMS35_1626 | -
L-2-amino-3-oxobutanoate decarboxylation (spontaneous) | L-2-Amino-3-oxobutanoate + H+ → Aminoacetone + CO2 | cytosol | 1.1.1.381 | none (spontaneous) | -
aminopropanol dehydrogenase reversible | Aminoacetone + Nicotinamide adenine dinucleotide - reduced + H+ ⇌ 1-Aminopropan-2-ol + Nicotinamide adenine dinucleotide | cytosol | 1.1.1.75, 2.3.1.37 | EcSMS35_4393 | -
homoserine dehydrogenase (NADPH) | Nicotinamide adenine dinucleotide phosphate + L-Homoserine ⇌ L-Aspartate 4-semialdehyde + Nicotinamide adenine dinucleotide phosphate - reduced + H+ | cytosol | 1.1.1.3 | EcSMS35_4382 or EcSMS35_0001 | -
dihydrodipicolinate synthase | L-Aspartate 4-semialdehyde + Pyruvate → 2,3-Dihydrodipicolinate + 2 H2O + H+ | cytosol | - | EcSMS35_2625 | -
dihydrodipicolinate reductase (NADPH) | 2,3-Dihydrodipicolinate + Nicotinamide adenine dinucleotide phosphate - reduced + H+ → Nicotinamide adenine dinucleotide phosphate + 2,3,4,5-Tetrahydrodipicolinate | cytosol | 1.3.1.26 | EcSMS35_0029 | -
tetrahydrodipicolinate succinylase | Succinyl-CoA + 2,3,4,5-Tetrahydrodipicolinate + H2O → N-Succinyl-2-L-amino-6-oxoheptanedioate + Coenzyme A | cytosol | 2.3.1.117 | EcSMS35_0176 | -
succinyldiaminopimelate transaminase | 2-Oxoglutarate + N-Succinyl-LL-2,6-diaminoheptanedioate ⇌ N-Succinyl-2-L-amino-6-oxoheptanedioate + L-Glutamate | cytosol | 2.6.1.17 | EcSMS35_3641 | -
homoserine kinase | ATP + L-Homoserine → ADP + O-Phospho-L-homoserine + H+ | cytosol | 2.7.1.39 | EcSMS35_0002 | -
threonine synthase | O-Phospho-L-homoserine + H2O → Phosphate + L-Threonine | cytosol | 4.2.3.1 | EcSMS35_0003 | -
Threonine aldolase | L-Threonine → Glycine + Acetaldehyde | cytosol | - | EcSMS35_2704 or EcSMS35_0899 | -
phospho-L-threonine phosphatase (periplasmic) | L-Threonine O-3-phosphate + H2O → L-Threonine + Phosphate | periplasm | 3.1.3 | EcSMS35_4517 | -
succinyl-diaminopimelate desuccinylase | N-Succinyl-LL-2,6-diaminoheptanedioate + H2O → Succinate + LL-2,6-Diaminoheptanedioate | cytosol | 3.5.1.18 | EcSMS35_2618 | -
diaminopimelate epimerase | LL-2,6-Diaminoheptanedioate ⇌ meso-2,6-Diaminoheptanedioate | cytosol | 5.1.1.7 | EcSMS35_4175 | -
diaminopimelate decarboxylase | meso-2,6-Diaminoheptanedioate + H+ → CO2 + L-Lysine | cytosol | 4.1.1.20 | EcSMS35_2986 | -
lysine decarboxylase | L-Lysine + H+ → 1,5-Diaminopentane + CO2 | cytosol | 4.1.1.18 | EcSMS35_0197 | -
L-allo-Threonine Aldolase | L-Allo-threonine → Glycine + Acetaldehyde | cytosol | - | EcSMS35_2704 or EcSMS35_0899 | -

Genes: EcSMS35_4393, EcSMS35_3715, EcSMS35_0001, EcSMS35_4382, EcSMS35_4485, EcSMS35_1626, EcSMS35_2986, EcSMS35_4175, EcSMS35_0029, EcSMS35_2625, EcSMS35_0002, EcSMS35_0197, EcSMS35_4517, EcSMS35_2618, EcSMS35_3641, EcSMS35_0176, EcSMS35_2704, EcSMS35_0899, EcSMS35_0003